# beta-Alanine metabolism - Bacillus thuringiensis YBT-1518
KEGG pathway bthu00410
Organism: Bacillus thuringiensis YBT-1518 (Prokaryotes > Bacteria > Bacilli > Bacillus)
The steps and any description are KEGG's general ones. This genome's genes are matched to them by orthology.
Class: Metabolism > Metabolism of other amino acids

## Reactions
* Propanoyl-CoA <=> Propenoyl-CoA. Electron-transferring flavoprotein + Propanoyl-CoA <=> Reduced electron-transferring flavoprotein + Propenoyl-CoA (R04432, EC 1.3.8.1). Catalysed by butyryl-CoA dehydrogenase: YBT1518_30045.
* 3-Oxopropanoate => Acetyl-CoA. 3-Oxopropanoate + CoA + NAD+ <=> Acetyl-CoA + CO2 + NADH + H+ (R00705, EC 1.2.1.18, 1.2.1.27). Catalysed by malonate-semialdehyde dehydrogenase (acetylating) / methylmalonate-semialdehyde dehydrogenase: YBT1518_12705.
* 3-Oxopropanoate => Acetyl-CoA. 3-Oxopropanoate + CoA + NADP+ <=> Acetyl-CoA + CO2 + NADPH + H+ (R00706, EC 1.2.1.18). Catalysed by malonate-semialdehyde dehydrogenase (acetylating) / methylmalonate-semialdehyde dehydrogenase: YBT1518_12705.
* beta-Alanine <=> 3-Oxopropanoate. beta-Alanine + 2-Oxoglutarate <=> 3-Oxopropanoate + L-Glutamate (R00908, EC 2.6.1.19). Catalysed by 4-aminobutyrate aminotransferase / (S)-3-amino-2-methylpropionate transaminase / 5-aminovalerate transaminase: YBT1518_01795.
* beta-Alanine => Pantothenate. ATP + (R)-Pantoate + beta-Alanine <=> AMP + Diphosphate + Pantothenate (R02473, EC 6.3.2.1). Catalysed by pantoate--beta-alanine ligase: panC (YBT1518_08735).
* L-Aspartate => beta-Alanine. L-Aspartate <=> beta-Alanine + CO2 (R00489, EC 4.1.1.11). Catalysed by aspartate 1-decarboxylase: YBT1518_08740.
* 3-Aminopropanal => beta-Alanine. 3-Aminopropanal + NAD+ + H2O <=> beta-Alanine + NADH + H+ (R00904, EC 1.2.1.3). Catalysed by aldehyde dehydrogenase (NAD+): YBT1518_07440, YBT1518_15615, YBT1518_19495.
* 4-Aminobutyraldehyde => 4-Aminobutanoate. 4-Aminobutyraldehyde + NAD+ + H2O <=> 4-Aminobutanoate + NADH + H+ (R02549, EC 1.2.1.3). Catalysed by aldehyde dehydrogenase (NAD+): YBT1518_07440, YBT1518_15615, YBT1518_19495.
